Generated by homology with MetaCyc database (JunGeng/Microbiota-D3): 5-aminoimidazole ribonucleotide biosynthesis I
Organism: Eubacterium limosum
3 reactions and 4 genes.

- 5-phospho-beta-D-ribosylamine + ATP + glycine -> N1-(5-phospho-beta-D-ribosyl)glycinamide + ADP + H+ + phosphate in the system. phosphoribosylaminemdashglycine ligase;phosphoribosylglycinamidine synthetase;phosphoribosylglycinamide ligase (EC 6.3.4.13), encoded by purD [WP_038350725.1].
- 2-(formamido)-N1-(5-phospho-beta-D-ribosyl)acetamidine + ATP -> 5-amino-1-(5-phospho-beta-D-ribosyl)imidazole + ADP + H+ + phosphate in the system. phosphoribosylformylglycinamidine cyclo-ligase;phosphoribosylformylglycinamide cyclo-ligase;phosphoribosylaminoimidazole synthetase (EC 6.3.3.1), encoded by purM [WP_013379511.1].
- 5-phospho-beta-D-ribosylamine + L-glutamate + diphosphate <-> L-glutamine + 5-phospho-alpha-D-ribose 1-diphosphate + H2O in the system. amidophosphoribosyltransferase;phosphoribosylpyrophosphate amidotransferase (EC 2.4.2.14), encoded by purF [WP_038350727.1] or B2M23_RS19180 [WP_038351413.1].